# Triacylglycerol metabolism TG(14:0/14:0/18:0) (PW007708)

Organism: Saccharomyces cerevisiae S288C
Source: YMDB

## Reactions of these enzymes among the pathway's metabolites
1. DG(14:0/18:0/0:0) + Cytidine triphosphate => PA(14:0/18:0) + Hydrogen Ion + CDP; enzyme: CTP-dependent diacylglycerol kinase 1 (DGK1)
2. PA(14:0/18:0) + Water => DG(14:0/18:0/0:0) + Phosphate; enzyme: Phosphatidic acid phosphohydrolase 1 (PAH1)
3. DG(14:0/18:0/0:0) + water => hydron + Palmitic acid + MG(14:0/0:0/0:0); enzyme: Lipase 3 (TGL3)
4. MG(14:0/0:0/0:0) + water => Palmitic acid + hydron + Glycerol; enzyme: Monoglyceride lipase (YJU3)

## Proteins
Diacylglycerol O-acyltransferase 1 (DGA1, YOR245C, Q08650); Probable 1-acyl-sn-glycerol-3-phosphate acyltransferase (SLC1, YDL052C, P33333); Glycerol-3-phosphate O-acyltransferase 1 (GPT1, YBL011W, P32784); Glycerol-3-phosphate O-acyltransferase 2 (GPT2, YKR067W, P36148); Lysophospholipid acyltransferase (ALE1, YOR175C, Q08548); CTP-dependent diacylglycerol kinase 1 (DGK1, YOR311C, Q12382); Sterol esterase TGL1 (TGL1, YKL140W, P34163); Lipase 2 (TGL2, YDR058C, P54857); Lipase 3 (TGL3, YMR313C, P40308); Lipase 5 (TGL5, YOR081C, Q12043); Lipase 4 (TGL4, YKR089C, P36165); Monoglyceride lipase (YJU3, YKL094W, P28321); Phosphatidic acid phosphohydrolase 1 (PAH1, YMR165C, P32567); Lysophosphatidic acid:oleoyl-CoA acyltransferase 1 (LOA1, YPR139C, Q06508)

## Metabolites
Coenzyme A; CDP; Palmitic acid; Glycerol 3-phosphate; Cytidine triphosphate; Glycerol; cerotic acid; hydron; water; phosphate; PA(16:0/16:1(9Z)); DG(14:0/18:0/0:0); LPA(14:0/0:0); MG(14:0/0:0/0:0); PA(14:0/18:0); TG(14:0/14:0/18:0)